One subsystem of AGORA2 Bacillus cereus BAG4O 1, a genome-scale metabolic model of Bacillus cereus BAG4O 1, version 2.01: 14 reactions and 32 genes.

- 5-amino-1-(5-phospho-D-ribosyl)imidazole-4-carboxylate + proton -> 5-amino-1-(5-phospho-D-ribosyl)imidazole + Carbon dioxide in the cytosol. 5aizc decarboxylase (EC 4.1.1.21), encoded by (IE7_RS01075 and IE7_RS01070) or IE7_RS01075 or IE7_RS01070.
- 5-Hydroxyisourate + Water <-> 5-Hydroxy-2-oxo-4-ureido-2,5-dihydro-1H-imidazole-5-carboxylate + proton in the cytosol. 5-Hydroxyisourate amidohydrolase, encoded by IE7_RS18935 or WP_000139957.1 or WP_001108367.1.
- Adenosine + Water -> Adenine + D-ribose in the cytosol. adenosine hydrolase (EC 3.2.2.8), encoded by IE7_RS12290 or WP_001223681.1 or IE7_RS25015 or IE7_RS13775 or IE7_RS17280 or IE7_RS12725 or IE7_RS11040 or WP_001125054.1.
- 2-deoxyadenosine + hydrogenphosphate <-> 2-Deoxy-D-ribose 1-phosphate + Adenine in the cytosol. Purine-Nucleoside Phosphorylase (Deoxyadenosine) (EC 2.4.2.1), encoded by (IE7_RS19960 or IE7_RS24190 or IE7_RS06750) or (WP_000110705.1 or WP_001078446.1).
- Deoxyguanosine + hydrogenphosphate <-> 2-Deoxy-D-ribose 1-phosphate + Guanine in the cytosol. Purine-Nucleoside Phosphorylase (Deoxyguanosine) (EC 2.4.2.1, 2.4.2.4), encoded by (IE7_RS06750 or IE7_RS24190 or IE7_RS19960) or (WP_001078446.1 or WP_000110705.1).
- Deoxyinosine + hydrogenphosphate <-> 2-Deoxy-D-ribose 1-phosphate + Hypoxanthine in the cytosol. Purine-Nucleoside Phosphorylase (Deoxyinosine) (EC 2.4.2.1, 2.4.2.4), encoded by (IE7_RS24190 or IE7_RS06750 or IE7_RS19960) or (WP_001078446.1 or WP_000110705.1).
- Inosine + hydrogenphosphate <-> Hypoxanthine + alpha-D-Ribose 1-phosphate in the cytosol. Purine-Nucleoside Phosphorylase (Inosine) (EC 2.4.2.1, 2.4.2.15), encoded by (IE7_RS24190 or IE7_RS06750 or IE7_RS19960) or (WP_000110705.1 or WP_001078446.1) or WP_001092207.1.
- Nebularine + hydrogenphosphate <-> Purine + alpha-D-Ribose 1-phosphate in the cytosol. Purine nucleoside:orthophosphate ribosyltransferase, encoded by WP_000110705.1 or WP_001078446.1.
- Guanosine + hydrogenphosphate <-> Guanine + alpha-D-Ribose 1-phosphate in the cytosol. Purine-Nucleoside Phosphorylase (Guanosine) (EC 2.4.2.1, 2.4.2.15), encoded by (IE7_RS06750 or IE7_RS24190 or IE7_RS19960) or (WP_000110705.1 or WP_001078446.1) or WP_001092207.1.
- hydrogenphosphate + Urate-3-ribonucleoside <-> alpha-D-Ribose 1-phosphate + Urate in the cytosol. Urate-3-ribonucleoside:orthophosphate D-ribosyltransferase, encoded by WP_001983022.1 or IE7_RS08525 or WP_001243069.1 or IE7_RS19955.
- allantoate + Water <-> (-)-Ureidoglycolate + Urea in the cytosol. Allantoate amidinohydrolase (EC 3.5.3.4), encoded by WP_000399827.1.
- Water + IMP -> Inosine + hydrogenphosphate in the cytosol. 5-Nucleotidase (IMP) (EC 3.1.3.5, 3.1.3.99), encoded by IE7_RS15020 or IE7_RS20030.
- 5-Phospho-alpha-D-ribose 1-diphosphate + Xanthine -> Diphosphate + Xanthosine 5-phosphate in the cytosol. xanthine phosphoribosyltransferase (EC 2.4.2.22, 2.4.2.8), encoded by (IE7_RS27165 or IE7_RS23600) or (WP_000866496.1 or IE7_RS07265).
- Water + O2 + Xanthine -> Hydrogen peroxide + Urate in the cytosol. Xanthine:Oxygen Oxidoreductase (EC 1.17.3.2), encoded by WP_000940074.1 or WP_001065548.1.

Subsystem: Purine catabolism